Butanoate metabolism - Pseudomonas ogarae F113
KEGG pathway pfe00650
Organism: Pseudomonas ogarae F113 (Prokaryotes > Bacteria > other Gammaproteobacteria > Pseudomonas)
The steps and any description are KEGG's general ones. This genome's genes are matched to them by orthology.
Class: Metabolism > Carbohydrate metabolism

## GABA (gamma-Aminobutyrate) shunt (module M00027, partly present)
1) L-Glutamate => 4-Aminobutanoate. Reaction R00261. No gene is listed for this step.
2) 4-Aminobutanoate <=> Succinate semialdehyde. 4-Aminobutanoate + 2-Oxoglutarate <=> Succinate semialdehyde + L-Glutamate (R01648, EC 2.6.1.19). Catalysed by 4-aminobutyrate aminotransferase: PSF113_2742; 4-aminobutyrate aminotransferase / (S)-3-amino-2-methylpropionate transaminase / 5-aminovalerate transaminase: PSF113_2251; 5-aminovalerate/4-aminobutyrate aminotransferase: gabT (PSF113_0177).
3) Succinate semialdehyde => Succinate. Succinate semialdehyde + NAD+ + H2O <=> Succinate + NADH + H+ (R00713, EC 1.2.1.16). Catalysed by succinate-semialdehyde dehydrogenase / glutarate-semialdehyde dehydrogenase: gabD (PSF113_0176), PSF113_2246. Alternatively: Succinate semialdehyde + NADP+ + H2O <=> Succinate + NADPH + H+ (R00714, EC 1.2.1.16, 1.2.1.79). Catalysed by succinate-semialdehyde dehydrogenase / glutarate-semialdehyde dehydrogenase: gabD, PSF113_2246.

## Ketone body biosynthesis, acetyl-CoA => acetoacetate/3-hydroxybutyrate/acetone (module M00088, partly present)
1) Acetyl-CoA <=> Acetoacetyl-CoA. 2 Acetyl-CoA <=> CoA + Acetoacetyl-CoA (R00238, EC 2.3.1.9). Catalysed by acetyl-CoA C-acetyltransferase: PSF113_0676, PSF113_2851, atoB (PSF113_3207), PSF113_3350, PSF113_3468, PSF113_4101.
2) Acetoacetyl-CoA + Acetyl-CoA => (S)-3-Hydroxy-3-methylglutaryl-CoA. Reaction R01978. No gene is listed for this step.
3) (S)-3-Hydroxy-3-methylglutaryl-CoA => Acetoacetate + Acetyl-CoA. (S)-3-Hydroxy-3-methylglutaryl-CoA <=> Acetyl-CoA + Acetoacetate (R01360, EC 4.1.3.4). Catalysed by hydroxymethylglutaryl-CoA lyase: PSF113_3881.
4) Acetoacetate <=> (R)-3-Hydroxybutanoate. (R)-3-Hydroxybutanoate + NAD+ <=> Acetoacetate + NADH + H+ (R01361, EC 1.1.1.30). Catalysed by 3-hydroxybutyrate dehydrogenase: PSF113_3271.
5) From the product of step 3: Acetoacetate => Acetone. Reaction R01366. No gene is listed for this step.

## Further reactions
* Acetoacetate <=> Acetoacetyl-CoA. Succinyl-CoA + Acetoacetate <=> Succinate + Acetoacetyl-CoA (R00410, EC 2.8.3.5). Catalysed by 3-oxoacid CoA-transferase: scoB (PSF113_3470); 3-oxoacid CoA-transferase subunit A: dhcA (PSF113_3209); 3-oxoacid CoA-transferase subunit B: dhcB (PSF113_3208).
* Acetoacetate => Acetoacetyl-CoA. ATP + Acetoacetate + CoA <=> AMP + Diphosphate + Acetoacetyl-CoA (R01357, EC 6.2.1.16). Catalysed by acetoacetyl-CoA synthetase: PSF113_3270.
* Propan-2-ol <=> Acetone. Propan-2-ol + NAD+ <=> Acetone + NADH + H+ (R10703, EC 1.1.1.-). Catalysed by alcohol dehydrogenase: PSF113_3310.
* Succinate <=> Fumarate. Quinone + Succinate <=> Hydroquinone + Fumarate (R02164, EC 1.3.5.1). Catalysed by succinate dehydrogenase flavoprotein subunit: sdhA (PSF113_4242); succinate dehydrogenase iron-sulfur subunit: sdhB (PSF113_4241); succinate dehydrogenase cytochrome b subunit: PSF113_4244; succinate dehydrogenase membrane anchor subunit: PSF113_4243.
* (R)-Malate <=> Pyruvate. (R)-Malate + NAD+ <=> Pyruvate + CO2 + NADH + H+ (R00215, EC 1.1.1.83). Catalysed by tartrate dehydrogenase/decarboxylase / D-malate dehydrogenase: PSF113_2247.
* Pyruvate => (S)-2-Acetolactate. (S)-2-Acetolactate + CO2 <=> 2 Pyruvate (R00226, EC 2.2.1.6). Catalysed by acetolactate synthase I/II/III large subunit: PSF113_2486, PSF113_4672, ilvI (PSF113_4972); acetolactate synthase I/III small subunit: ilvH (PSF113_4971).
* (R)-Acetoin <=> (R,R)-Butane-2,3-diol. (R,R)-Butane-2,3-diol + NAD+ <=> (R)-Acetoin + NADH + H+ (R02946, EC 1.1.1.4). Catalysed by (R,R)-butanediol dehydrogenase / meso-butanediol dehydrogenase / diacetyl reductase: PSF113_3717.
* Diacetyl => (R)-Acetoin. (R)-Acetoin + NAD+ <=> Diacetyl + NADH + H+ (R02855, EC 1.1.1.303). Catalysed by (R,R)-butanediol dehydrogenase / meso-butanediol dehydrogenase / diacetyl reductase: PSF113_3717.
* Butanoyl-CoA => Crotonoyl-CoA. Butanoyl-CoA + FAD <=> FADH2 + Crotonoyl-CoA (R01175, EC 1.3.8.1). Catalysed by butyryl-CoA dehydrogenase: PSF113_2852.
* Crotonoyl-CoA <=> (S)-3-Hydroxybutanoyl-CoA. (S)-3-Hydroxybutanoyl-CoA <=> Crotonoyl-CoA + H2O (R03026, EC 4.2.1.150, 4.2.1.17). Catalysed by enoyl-CoA hydratase: PSF113_2853; short-chain-enoyl-CoA hydratase: PSF113_3373; 3-hydroxyacyl-CoA dehydrogenase / enoyl-CoA hydratase / 3-hydroxybutyryl-CoA epimerase: PSF113_4100; 3-hydroxyacyl-CoA dehydrogenase / enoyl-CoA hydratase / 3-hydroxybutyryl-CoA epimerase / enoyl-CoA isomerase: faoA (PSF113_3988).
* (S)-3-Hydroxybutanoyl-CoA <=> Acetoacetyl-CoA. (S)-3-Hydroxybutanoyl-CoA + NAD+ <=> Acetoacetyl-CoA + NADH + H+ (R01975, EC 1.1.1.35). Catalysed by 3-hydroxyacyl-CoA dehydrogenase / enoyl-CoA hydratase / 3-hydroxybutyryl-CoA epimerase: PSF113_4100; 3-hydroxyacyl-CoA dehydrogenase / enoyl-CoA hydratase / 3-hydroxybutyryl-CoA epimerase / enoyl-CoA isomerase: faoA; 3-hydroxyacyl-CoA dehydrogenase: PSF113_0293.
* (S)-3-Hydroxybutanoyl-CoA <=> Acetoacetyl-CoA. (S)-3-Hydroxybutanoyl-CoA + NADP+ <=> Acetoacetyl-CoA + NADPH + H+ (R01976, EC 1.1.1.157). Catalysed by 3-hydroxybutyryl-CoA dehydrogenase: PSF113_3349, ditN (PSF113_3404).
* (S)-3-Hydroxybutanoyl-CoA <=> (R)-3-Hydroxybutanoyl-CoA (R03276, EC 5.1.2.3). Catalysed by 3-hydroxyacyl-CoA dehydrogenase / enoyl-CoA hydratase / 3-hydroxybutyryl-CoA epimerase: PSF113_4100; 3-hydroxyacyl-CoA dehydrogenase / enoyl-CoA hydratase / 3-hydroxybutyryl-CoA epimerase / enoyl-CoA isomerase: faoA.
* (R)-3-Hydroxybutanoyl-CoA <=> Crotonoyl-CoA. (R)-3-Hydroxybutanoyl-CoA <=> Crotonoyl-CoA + H2O (R03027, EC 4.2.1.55). Catalysed by 3-hydroxybutyryl-CoA dehydratase: PSF113_1299.
* (R)-3-Hydroxybutanoyl-CoA <=> Poly-beta-hydroxybutyrate. n (R)-3-Hydroxybutanoyl-CoA <=> Poly-beta-hydroxybutyrate + n CoA (R04254, EC 2.3.1.304). Catalysed by poly[(R)-3-hydroxyalkanoate] polymerase subunit PhaC: phaC2 (PSF113_0411), phaC1 (PSF113_0413).
* Maleic acid <=> Fumarate (R01087, EC 5.2.1.1). Catalysed by maleate isomerase: PSF113_3457.
* Succinyl-CoA <=> Succinate. Succinyl-CoA + Acetate <=> Acetyl-CoA + Succinate (R10343, EC 2.8.3.18). Catalysed by succinyl-CoA:acetate CoA-transferase: PSF113_0146.
* meso-2,3-Butanediol <=> (S)-Acetoin. meso-2,3-Butanediol + NAD+ <=> (S)-Acetoin + NADH + H+ (R10504, EC 1.1.1.-). Catalysed by (R,R)-butanediol dehydrogenase / meso-butanediol dehydrogenase / diacetyl reductase: PSF113_3717.

## Other genes on the map
* PSF113_1338: 3-oxoadipate CoA-transferase subunit A, Glutaconate CoA-transferase subunit
* PSF113_1339: 3-oxoadipate CoA-transferase subunit B, Glutaconate CoA-transferase subunit
